TBepi3256_SEED_model (celawson87/reverseEcology): Histidine metabolism
Organism: an organism or community that the file does not name
10 reactions and 13 genes.
The model file names no subsystems; reactions are grouped by the subsystem or pathway that their identifiers have in BiGG, VMH, KEGG or MetaCyc, so a group may be only a fragment of its pathway.

reaction | equation | compartment | EC | gene rule | PMID
L-Histidinol-phosphate phosphohydrolase | H2O + L-histidinol-phosphate → L-Histidinol + H+ + Phosphate | cytosol_0 | 3.1.3.15 | TBepi3256_CDS_1051 | -
L-Histidinol:NAD+ oxidoreductase | L-Histidinol + NAD ⇌ L-Histidinal + H+ + NADH | cytosol_0 | 1.1.1.23 | TBepi3256_CDS_1565 | -
L-Histidinal:NAD+ oxidoreductase | L-Histidinal + H2O + NAD → 2 H+ + L-Histidine + NADH | cytosol_0 | 1.1.1.23 | TBepi3256_CDS_1565 | -
L-Histidine ammonia-lyase | L-Histidine → NH3 + Urocanate | cytosol_0 | 4.3.1.3 | TBepi3256_CDS_1025 | -
Imidazole acetaldehyde:NAD+ oxidoreductase | Imidazole acetaldehyde + H2O + NAD → 2 H+ + NADH + 4-Imidazoleacetate | cytosol_0 | 1.2.1.3 | TBepi3256_CDS_1260 or TBepi3256_CDS_481 or TBepi3256_CDS_200 or TBepi3256_CDS_999 | -
N-(5'-Phospho-D-ribosylformimino)-5-amino-1- | phosphoribosylformiminoaicar-phosphate ⇌ phosphoribulosylformimino-AICAR-phosphate | cytosol_0 | 5.3.1.16 | TBepi3256_CDS_1569 | -
Imidazole-glycerol-3-phosphate synthase | phosphoribulosylformimino-AICAR-phosphate + L-Glutamine → H+ + AICAR + L-Glutamate + D-erythro-imidazol-glycerol-phosphate | cytosol_0 | 2.4.2.-, 4.1.3.-, 4.3.2.10 | TBepi3256_CDS_1570 and TBepi3256_CDS_1568 | -
5-Amino-2-oxopentanoate:2-oxoglutarate aminotransferase | L-histidinol-phosphate + 2-Oxoglutarate ⇌ imidazole acetol-phosphate + L-Glutamate | cytosol_0 | 2.6.1.9 | TBepi3256_CDS_1566 and unknown gene | -
D-erythro-1-(Imidazol-4-yl)glycerol 3-phosphate hydro-lyase | D-erythro-imidazol-glycerol-phosphate → imidazole acetol-phosphate + H2O | cytosol_0 | 4.2.1.19 | TBepi3256_CDS_1567 | -
1-(5-Phospho-D-ribosyl)-ATP:pyrophosphate phosphoribosyl-transferase | ATP + PRPP → PPi + Phosphoribosyl-ATP | cytosol_0 | 2.4.2.17 | TBepi3256_CDS_698 | -

Genes: TBepi3256_CDS_1051, TBepi3256_CDS_1260, TBepi3256_CDS_481, TBepi3256_CDS_200, TBepi3256_CDS_999, TBepi3256_CDS_1569, TBepi3256_CDS_1566, TBepi3256_CDS_1565, TBepi3256_CDS_1567, TBepi3256_CDS_1025, TBepi3256_CDS_698, TBepi3256_CDS_1570, TBepi3256_CDS_1568